NL_bin_26_pep (JianfengLiu1/Biohydrogen_GEMs_iMeta): Membrane bioenergetics
Organism: an organism or community that the file does not name
3 reactions and 3 genes.
The model file names no subsystems; reactions are grouped by the subsystem or pathway that their identifiers have in BiGG, VMH, KEGG or MetaCyc, so a group may be only a fragment of its pathway.

- Farnesyl diphosphate + H2O + Protoheme → Heme O C49H56FeN4O5 + Diphosphate in the cytosol. Heme O synthase (EC 2.5.1.-), encoded by NL_bin_26_GM001012. Rhea 28070, 28071; KEGG R07411; MetaNetX MNXR100596.
- 2 H+ [cytosol] + Menaquinol 7 [cytosol] + 0.5 O2 [cytosol] → H2O [cytosol] + 2 H+ [extracellular space] + Menaquinone 7 [cytosol]. Menaquinol oxidase  71 protons, encoded by NL_bin_26_GM001251. MetaNetX MNXR97037.
- H+ + Menaquinone 7 + NADH → Menaquinol 7 + NAD+ in the cytosol. NADH dehydrogenase  Menaquinone 7  no proton, encoded by NL_bin_26_GM000645. Rhea 35559, 35560; MetaNetX MNXR101871.

Genes: NL_bin_26_GM001251, NL_bin_26_GM001012, NL_bin_26_GM000645